Phenylalanine, tyrosine and tryptophan biosynthesis in Maricaulis maris MCS10
Subsystem of KBase model GCF_000014745.1, a genome-scale metabolic model of Maricaulis maris MCS10. It holds 18 reactions and 16 genes.
The model file names no subsystems; reactions are grouped by the subsystem or pathway that their identifiers have in BiGG, VMH, KEGG or MetaCyc, so a group may be only a fragment of its pathway.

- ATP + Shikimate <-> ADP + H+ + 3-phosphoshikimate in the cytosol. ATP:shikimate 3-phosphotransferase (EC 2.7.1.71), encoded by MMAR10_RS11785.
- Phosphoenolpyruvate + 3-phosphoshikimate <-> Phosphate + 5-O--1-Carboxyvinyl-3-phosphoshikimate in the cytosol. Phosphoenolpyruvate:3-phosphoshikimate 5-O-(1-carboxyvinyl)-transferase (EC 2.5.1.19), encoded by MMAR10_RS00530.
- 5-O--1-Carboxyvinyl-3-phosphoshikimate -> Phosphate + Chorismate in the cytosol. 5-O-(1-Carboxyvinyl)-3-phosphoshikimate phosphate-lyase (chorismate-forming) (EC 4.2.3.5), encoded by MMAR10_RS04435.
- L-Glutamine + Chorismate -> Pyruvate + L-Glutamate + H+ + Anthranilate in the cytosol. Chorismate pyruvate-lyase (amino-accepting) (EC 4.1.3.27), encoded by MMAR10_RS07275 and MMAR10_RS07285.
- Anthranilate + PRPP -> PPi + H+ + N-5-phosphoribosyl-anthranilate in the cytosol. N-(5-Phospho-D-ribosyl)anthranilate:pyrophosphate phosphoribosyl-transferase (EC 2.4.2.18), encoded by MMAR10_RS07270.
- N-5-phosphoribosyl-anthranilate <-> 1-(2-carboxyphenylamino)-1-deoxyribulose 5-phosphate in the cytosol. N-(5-Phospho-beta-D-ribosyl)anthranilate ketol-isomerase (EC 5.3.1.24), encoded by MMAR10_RS00500.
- H+ + 1-(2-carboxyphenylamino)-1-deoxyribulose 5-phosphate -> H2O + CO2 + Indoleglycerol phosphate in the cytosol. 1-(2-Carboxyphenylamino)-1-deoxy-D-ribulose-5-phosphate carboxy-lyase(cyclizing) (EC 4.1.1.48), encoded by MMAR10_RS07265.
- Indoleglycerol phosphate <-> Glyceraldehyde3-phosphate + indol in the cytosol. (1S,2R)-1-C-(indol-3-yl)glycerol 3-phosphate D-glyceraldehyde-3-phosphate-lyase (EC 4.1.2.8, 4.2.1.20), encoded by MMAR10_RS00475 and MMAR10_RS00495.
- L-Serine + indol -> H2O + L-Tryptophan in the cytosol. L-serine hydro-lyase (adding indole; L-tryptophan-forming) (EC 4.2.1.122, 4.2.1.20), encoded by MMAR10_RS00475 and MMAR10_RS00495.
- NH3 + Chorismate -> H2O + Pyruvate + H+ + Anthranilate in the cytosol. chorismate pyruvate-lyase (amino-accepting; anthranilate-forming) (EC 4.1.3.27), encoded by MMAR10_RS07275 and MMAR10_RS07285.
- Chorismate -> Prephenate in the cytosol. Chorismate pyruvatemutase (EC 5.4.99.5), no gene assigned.
- NAD + Prephenate -> NADH + CO2 + p-hydroxyphenylpyruvate in the cytosol. Prephenate:NAD+ oxidoreductase(decarboxylating) (EC 1.3.1.12), encoded by MMAR10_RS05170.
- NADP + Prephenate -> NADPH + CO2 + p-hydroxyphenylpyruvate in the cytosol. Prephenate:NADP+ oxidoreductase(decarboxylating) (EC 1.3.1.13), encoded by MMAR10_RS05170.
- H+ + Prephenate -> H2O + CO2 + Phenylpyruvate in the cytosol. prephenate hydro-lyase (decarboxylating; phenylpyruvate-forming) (EC 4.2.1.51, 4.2.1.91), encoded by MMAR10_RS06965.
- NADP + Shikimate <-> NADPH + H+ + 3-Dehydroshikimate in the cytosol. Shikimate:NADP+ 3-oxidoreductase (EC 1.1.1.25, 1.1.1.282), encoded by MMAR10_RS15325.
- H2O + Phosphoenolpyruvate + D-Erythrose4-phosphate -> Phosphate + DAHP in the cytosol. Phosphoenolpyruvate:D-erythrose-4-phosphate C-(1-carboxyvinyl)transferase (phosphate hydrolysing, 2-carboxy-2-oxoethyl-forming) (EC 2.5.1.54, 4.1.2.15), encoded by MMAR10_RS05050.
- DAHP -> Phosphate + 5-Dehydroquinate in the cytosol. 2-Dehydro-3-deoxy-D-arabino-heptonate 7-phosphate phosphate-lyase (cyclyzing) (EC 4.2.3.4), encoded by MMAR10_RS11790.
- 5-Dehydroquinate -> H2O + 3-Dehydroshikimate in the cytosol. 3-Dehydroquinate hydro-lyase (EC 4.2.1.10), encoded by MMAR10_RS06585.